CoA synthesis in Haemophilus influenzae NT127
Subsystem of AGORA2 Haemophilus influenzae NT127, a genome-scale metabolic model of Haemophilus influenzae NT127, version 2.01. It holds 11 reactions and 6 genes.
Reactions are grouped by the subsystem they have in other AGORA2 strains.

1. acyl-carrier protein synthase (ACPS1), EC 2.7.8.7
   apoprotein + CoA → acyl carrier protein + H+ + adenosine 3,5-bismonophosphate(4-)  (cytoplasm)
   MetaNetX MNXR81542

2. 3-methyl-2-oxobutanoate hydroxymethyltransferase (MOHMT), EC 2.1.2.11
   3-methyl-2-oxobutanoate + H2O + 5,10-Methylenetetrahydrofolate → 2-Dehydropantoate + 5,6,7,8-Tetrahydrofolate  (cytoplasm)
   MetaNetX MNXR3626

3. 2 dehydropantoate 2 reductase (DPRr), EC 1.1.1.169
   2-Dehydropantoate + H+ + NADPH ⇌ NADP+ + (R)-Pantoate  (cytoplasm)
   Genes: HIAG_RS02100
   MetaNetX MNXR1788

4. pantothenate synthase (PANTS), EC 6.3.2.1
   beta-alanine + ATP + (R)-Pantoate → AMP + H+ + (R)-Pantothenate + Diphosphate  (cytoplasm)
   MetaNetX MNXR4088

5. Pantothenate Kinase (PNTK), EC 2.7.1.33
   ATP + (R)-Pantothenate → D-4-Phosphopantothenate + ADP + H+  (cytoplasm)
   Genes: 656913.3.1780_7.peg
   Rhea 16376; KEGG R03018; MetaNetX MNXR103050

6. Phosphopantothenate-Cysteine Ligase (PPNCL3), EC 6.3.2.-, 6.3.2.5
   D-4-Phosphopantothenate + ATP + L-cysteine → N-((R)-4-Phosphopantothenoyl)-L-cysteine + AMP + H+ + Diphosphate  (cytoplasm)
   Genes: HIAG_RS07880
   Rhea 25159; KEGG R04230; MetaNetX MNXR103120

7. Phosphopantothenoylcysteine Decarboxylase (PPCDC), EC 4.1.1.36
   N-((R)-4-Phosphopantothenoyl)-L-cysteine + H+ → CO2 + Pantetheine 4-phosphate  (cytoplasm)
   Genes: 656913.3.225.peg
   Rhea 16796; KEGG R03269; MetaNetX MNXR103098

8. Phosphopantetheine Adenylyltransferase (Ec 2.7.7.3) (PTPAT)
   ATP + H+ + Pantetheine 4-phosphate → Dephospho-CoA + Diphosphate  (cytoplasm)
   Genes: 656913.3.1655_15.peg
   MetaNetX MNXR4514

9. Dephospho Coenzyme A Kinase (DPCOAK), EC 2.7.1.24
   ATP + Dephospho-CoA → ADP + CoA + H+  (cytoplasm)
   Genes: 656913.3.155_12.peg
   Rhea 18248; KEGG R00130; MetaNetX MNXR97762

10. ATP:Pantothenate 4-Phosphotransferase (r0578), EC 2.7.1.33
   ATP + pantetheine ⇌ ADP + H+ + Pantetheine 4-phosphate  (cytoplasm)
   Genes: 656913.3.1780_7.peg
   MetaNetX MNXR5843

11. (R)-4-Phosphopantothenate:L-Cysteine Ligase Ec:6.3.2.5 (r0671)
   D-4-Phosphopantothenate + CTP + L-cysteine → N-((R)-4-Phosphopantothenoyl)-L-cysteine + CMP + H+ + Diphosphate  (cytoplasm)
   Genes: 656913.3.225.peg
   MetaNetX MNXR4400